One subsystem of UTI89 (PaulineGHG/aucomana), a genome-scale metabolic model of an organism or community that the file does not name: 6 reactions and 13 genes.

reaction | equation | compartment | EC | gene rule | PMID
HAM1-like protein | H2O + CTP → H+ + phosphate + CDP | cytosol | - | UTI89_C3343 | -
ribonucleoside diphosphate reductase 1 | CDP + a reduced thioredoxin → dCDP + an oxidized thioredoxin + H2O | cytosol | - | (UTI89_C2515) or (UTI89_C3036) or (UTI89_C2516) or (UTI89_C3035) or (UTI89_C3155) | -
nucleoside diphosphate kinase | dCDP + ATP → dCTP + ADP | cytosol | - | UTI89_C2840 | -
thymidylate synthetase | a 5,10-methylenetetrahydrofolate + dUMP → dTMP + a 7,8-dihydrofolate | cytosol | - | (UTI89_C3229) or (UTI89_C4433) | -
putative thymidylate kinase | ATP + dTMP → ADP + dTDP | cytosol | - | (UTI89_C1204) or (UTI89_C1225) or (UTI89_C1168) or (UTI89_C1224) | -
nucleoside diphosphate kinase | dTDP + ATP → dTTP + ADP | cytosol | - | UTI89_C2840 | -

Genes: UTI89_C2515, UTI89_C3036, UTI89_C2516, UTI89_C3035, UTI89_C3155, UTI89_C2840, UTI89_C1204, UTI89_C1225, UTI89_C1168, UTI89_C1224, UTI89_C3343, UTI89_C3229, UTI89_C4433

Subsystem: pyrimidine deoxyribonucleotides de novo biosynthesis IV